# Phosphatidylcholine Biosynthesis PC(18:3(9Z,12Z,15Z)/20:3(8Z,11Z,14Z)) (SMP0070233, PW071249)

Organism: Mus musculus
Category: Metabolic

## Reactions
1. PS(18:3(9Z,12Z,15Z)/20:3(8Z,11Z,14Z)) => PE(18:3(9Z,12Z,15Z)/20:3(8Z,11Z,14Z)) + Carbon dioxide; catalyst: Phosphatidylserine decarboxylase proenzyme, mitochondrial (Pisd)
2. Transport: PE(18:3(9Z,12Z,15Z)/20:3(8Z,11Z,14Z)) [Mitochondrial Inner Membrane] => PE(18:3(9Z,12Z,15Z)/20:3(8Z,11Z,14Z)) [Mitochondrial membrane]
3. Transport: PE(18:3(9Z,12Z,15Z)/20:3(8Z,11Z,14Z)) [Endoplasmic Reticulum Membrane] => PE(18:3(9Z,12Z,15Z)/20:3(8Z,11Z,14Z)) [Mitochondrial membrane]
4. PE(18:3(9Z,12Z,15Z)/20:3(8Z,11Z,14Z)) + S-Adenosylmethionine => PE-NMe(18:3(9Z,12Z,15Z)/20:3(8Z,11Z,14Z)) + S-Adenosylhomocysteine; catalyst: Phosphatidylethanolamine N-methyltransferase (Pemt)
5. PE-NMe(18:3(9Z,12Z,15Z)/20:3(8Z,11Z,14Z)) + S-Adenosylmethionine => S-Adenosylhomocysteine + PE-NMe2(18:3(9Z,12Z,15Z)/20:3(8Z,11Z,14Z)); catalyst: Phosphatidylethanolamine N-methyltransferase (Pemt); EC 2.1.1.71
6. PE-NMe2(18:3(9Z,12Z,15Z)/20:3(8Z,11Z,14Z)) + S-Adenosylmethionine => S-Adenosylhomocysteine + PC(18:3(9Z,12Z,15Z)/20:3(8Z,11Z,14Z)); catalyst: Phosphatidylethanolamine N-methyltransferase (Pemt); EC 2.1.1.71
7. Transport: PC(18:3(9Z,12Z,15Z)/20:3(8Z,11Z,14Z)) [Endoplasmic Reticulum Membrane] => PC(18:3(9Z,12Z,15Z)/20:3(8Z,11Z,14Z)) [Mitochondrial membrane]
8. Ethanolamine + Adenosine triphosphate => Adenosine diphosphate + Hydrogen Ion + O-Phosphoethanolamine; catalyst: Choline kinase alpha (Chka); EC 2.7.1.82
9. Cytidine triphosphate + O-Phosphoethanolamine => CDP-Ethanolamine + Pyrophosphate; catalyst: Ethanolamine-phosphate cytidylyltransferase (Pcyt2); EC 2.7.7.14
10. DG(18:3(9Z,12Z,15Z)/20:3(8Z,11Z,14Z)/0:0) + CDP-Ethanolamine => Cytidine monophosphate + PE(18:3(9Z,12Z,15Z)/20:3(8Z,11Z,14Z)); catalyst: Choline/ethanolaminephosphotransferase 1 (Cept1)
11. Choline + Adenosine triphosphate => Adenosine diphosphate + Phosphorylcholine; catalyst: Choline kinase alpha (Chka)
12. Cytidine triphosphate + Phosphorylcholine => CDP-Choline + Pyrophosphate; catalyst: Choline-phosphate cytidylyltransferase A (Pcyt1a); EC 2.7.7.15
13. DG(18:3(9Z,12Z,15Z)/20:3(8Z,11Z,14Z)/0:0) + CDP-Choline => Cytidine monophosphate + Hydrogen Ion + PC(18:3(9Z,12Z,15Z)/20:3(8Z,11Z,14Z)); catalyst: Choline/ethanolaminephosphotransferase 1 (Cept1)

## Proteins
Choline-phosphate cytidylyltransferase A (Pcyt1a, P49586); Ethanolamine-phosphate cytidylyltransferase (Pcyt2, Q922E4); Choline kinase alpha (Chka, O54804); Choline/ethanolaminephosphotransferase 1 (Cept1, Q8BGS7); Phosphatidylethanolamine N-methyltransferase (Pemt, Q61907); Phosphatidylserine decarboxylase proenzyme, mitochondrial (Pisd, Q8BSF4)

## Metabolites
Adenosine diphosphate; Adenosine triphosphate; CDP-Choline; CDP-Ethanolamine; Carbon dioxide; Choline; Cytidine monophosphate; Cytidine triphosphate; DG(18:3(9Z,12Z,15Z)/20:3(8Z,11Z,14Z)/0:0); Ethanolamine; Hydrogen Ion; O-Phosphoethanolamine; PC(18:3(9Z,12Z,15Z)/20:3(8Z,11Z,14Z)); PE(18:3(9Z,12Z,15Z)/20:3(8Z,11Z,14Z)); PE-NMe(18:3(9Z,12Z,15Z)/20:3(8Z,11Z,14Z)); PE-NMe2(18:3(9Z,12Z,15Z)/20:3(8Z,11Z,14Z)); PS(18:3(9Z,12Z,15Z)/20:3(8Z,11Z,14Z)); Phosphorylcholine; Pyrophosphate; S-Adenosylhomocysteine; S-Adenosylmethionine

## Description
Phosphatidylcholines (PC) are a class of phospholipids that incorporate a phosphocholine headgroup into a diacylglycerol backbone. They are the most abundant phospholipid in eukaryotic cell membranes and has both structural and signalling roles. In eukaryotes, there exist two phosphatidylcholine biosynthesis pathways: the Kennedy pathway and the methylation pathway. The Kennedy pathway begins with the direct phosphorylation of free choline into phosphocholine followed by conversion into CDP-choline and subsequently phosphatidylcholine. It is the major synthesis route in animals. The methylation pathway involves the 3 successive methylations of phosphatidylethanolamine to form phosphatidylcholine. The first reaction of the Kennedy pathway involves the cytosol-localized enzyme choline/ethanolamine kinase catalyzing the conversion of choline into phosphocholine. Second, choline-phosphate cytidylyltransferase, localized to the endoplasmic reticulum membrane, catalyzes the conversion of phosphocholine to CDP-choline. Last, choline/ethanolaminephosphotransferase catalyzes phosphatidylcholine biosynthesis from CDP-choline. It requires either magnesium or manganese ions as cofactors. A parallel Kennedy pathway forms phosphatidylethanolamine from ethanolamine - the only difference being a different enzyme, ethanolamine-phosphate cytidylyltransferase, catalyzing the second step. Phosphatidylethanolamine is also synthesized from phosphatidylserine in the mitochondrial membrane by phosphatidylserine decarboxylase. Phosphatidylethanolamine funnels into the methylation pathway in which phosphatidylethanolamine N-methyltransferase (PEMT) then catalyzes three sequential N-methylation steps to convert phosphatidylethanolamine to phosphatidylcholine. PEMT uses S-adenosyl-L-methionine as a methyl donor.